One subsystem of Path2Models BMID000000140575, a genome-scale metabolic model of Cryptobacterium curtum (strain ATCC 700683 / DSM 15641 / 12-3): 7 reactions and 8 genes.
The model assigns no subsystems; reactions are grouped by the KEGG pathway of their KEGG reaction, so a group may be only a fragment of its pathway. Arrows are two-way because the pipeline did not curate directions.

- alpha-D-glucose 6-phosphate(2-) <-> alpha-D-glucose 1-phosphate(2-) in the intracellular. alpha-D-Glucose 1-phosphate 1,6-phosphomutase (EC 5.4.2.10, 5.4.2.2, 5.4.2.5, 5.4.2.6, 5.4.2.8), encoded by Ccur_07360. KEGG R00959.
- H(+) + diphosphate(3-) + UDP-D-glucose(2-) <-> H(+) + UTP (3-) + alpha-D-glucose 1-phosphate(2-) in the intracellular. UTP:alpha-D-glucose-1-phosphate uridylyltransferase (EC 2.7.7.9), encoded by Ccur_05040 or MetaCyc_GH4Z_506_MONOMER. KEGG R00289.
- H(+) + alpha-D-glucose 6-phosphate(2-) + ADP <-> ATP + alpha-D-glucose in the intracellular. ATP:alpha-D-glucose 6-phosphotransferase (EC 2.7.1.1, 2.7.1.2), encoded by Ccur_06730. KEGG R01786.
- H2O + alpha-D-glucose 6-phosphate(2-) <-> phosphate + alpha-D-glucose in the intracellular. alpha-D-Glucose 6-phosphate phosphohydrolase (EC 3.1.3.9), encoded by Ccur_06730. KEGG R01788.
- UDP-D-glucose(2-) <-> UDP-alpha-D-galactose in the intracellular. UDP-glucose 4-epimerase (EC 5.1.3.2), encoded by Ccur_07350 or MetaCyc_GH4Z_737_MONOMER. KEGG R00291.
- UDP-alpha-D-galactose <-> UDP-alpha-D-galactofuranose in the intracellular. UDP-D-galactopyranose furanomutase (EC 5.4.99.9), encoded by MetaCyc_GH4Z_835_MONOMER. KEGG R00505.
- H2O + N-acetyl-D-galactosamine 6-phosphate <-> acetate + D-galactosamine 6-phosphate in the intracellular. N-acetyl-D-galactosamine 6-phosphate amidohydrolase (EC 3.5.1.25), encoded by MetaCyc_GH4Z_677_MONOMER. KEGG R05168.

Subsystem: Galactose metabolism